Pathway: Biosynthesis of cofactors - Bacillus thuringiensis YWC2-8
KEGG pathway bthy01240
Organism: Bacillus thuringiensis YWC2-8 (Prokaryotes > Bacteria > Bacilli > Bacillus)
Derived from the reference map by orthology, which does not show that the pathway is active here.
Only part of this genome's gene assignments is listed here.
Class: Pathway map

Reactions:
- 2-Succinylbenzoate => 2-Succinylbenzoyl-CoA. ATP + 2-Succinylbenzoate + CoA <=> AMP + Diphosphate + 2-Succinylbenzoyl-CoA (R04030, EC 6.2.1.26). Catalysed by o-succinylbenzoate---CoA ligase: AQ980_05550.
- L-Glutamate => L-Glutamyl-tRNA(Glu). tRNA(Glu) + L-Glutamate + ATP <=> L-Glutamyl-tRNA(Glu) + Diphosphate + AMP (R05578, EC 6.1.1.24). Catalysed by nondiscriminating glutamyl-tRNA synthetase: AQ980_01260.
- Hydroxymethylbilane => Uroporphyrinogen III. Hydroxymethylbilane <=> Uroporphyrinogen III + H2O (R03165, EC 4.2.1.75). Catalysed by uroporphyrinogen-III synthase: AQ980_07510.
- Coproporphyrinogen III => Protoporphyrinogen IX. Coproporphyrinogen III + 2 S-Adenosyl-L-methionine <=> Protoporphyrinogen IX + 2 CO2 + 2 L-Methionine + 2 5'-Deoxyadenosine (R06895, EC 1.3.98.3). Catalysed by oxygen-independent coproporphyrinogen III oxidase: AQ980_25875.
- Malonyl-[acyl-carrier protein] => Malonyl-[acp] methyl ester. S-Adenosyl-L-methionine + Malonyl-[acyl-carrier protein] <=> S-Adenosyl-L-homocysteine + Malonyl-[acp] methyl ester (R09543, EC 2.1.1.197). Catalysed by malonyl-CoA O-methyltransferase: AQ980_09265.
- 3-Ketoglutaryl-[acp] methyl ester => 3-Hydroxyglutaryl-[acp] methyl ester. 3-Ketoglutaryl-[acp] methyl ester + NADPH + H+ <=> 3-Hydroxyglutaryl-[acp] methyl ester + NADP+ (R10116, EC 1.1.1.100). Catalysed by 3-oxoacyl-[acyl-carrier protein] reductase: AQ980_10665.
- 3-Ketopimeloyl-[acp] methyl ester => 3-Hydroxypimeloyl-[acp] methyl ester. 3-Ketopimeloyl-[acp] methyl ester + NADPH + H+ <=> 3-Hydroxypimeloyl-[acp] methyl ester + NADP+ (R10120, EC 1.1.1.100). Catalysed by 3-oxoacyl-[acyl-carrier protein] reductase: AQ980_10665.
- Pimeloyl-[acyl-carrier protein] methyl ester => Pimeloyl-[acyl-carrier protein]. Pimeloyl-[acyl-carrier protein] methyl ester + H2O <=> Pimeloyl-[acyl-carrier protein] + Methanol (R09725, EC 3.1.1.85). Catalysed by pimeloyl-[acyl-carrier protein] methyl ester esterase: AQ980_09260.
- GTP => 2,5-Diamino-6-(5-phospho-D-ribosylamino)pyrimidin-4(3H)-one. GTP + 4 H2O <=> Formate + 2,5-Diamino-6-(5-phospho-D-ribosylamino)pyrimidin-4(3H)-one + 2 Orthophosphate (R00425, EC 3.5.4.25). Catalysed by GTP cyclohydrolase II: AQ980_13070.
- 5-Amino-6-(1-D-ribitylamino)uracil + L-3,4-Dihydroxybutan-2-one 4-phosphate => 6,7-Dimethyl-8-(D-ribityl)lumazine. 5-Amino-6-(1-D-ribitylamino)uracil + L-3,4-Dihydroxybutan-2-one 4-phosphate <=> 6,7-Dimethyl-8-(D-ribityl)lumazine + 2 H2O + Orthophosphate (R04457, EC 2.5.1.78). Catalysed by 6,7-dimethyl-8-ribityllumazine synthase: ribH (AQ980_09280).
- Riboflavin => FMN. ATP + Riboflavin <=> ADP + FMN (R00549, EC 2.7.1.26). Catalysed by riboflavin kinase / FMN adenylyltransferase: AQ980_10885.
- FMN => FAD. ATP + FMN <=> Diphosphate + FAD (R00161, EC 2.7.7.2). Catalysed by riboflavin kinase / FMN adenylyltransferase: AQ980_10885.
- 4-Amino-5-hydroxymethyl-2-methylpyrimidine diphosphate + 2-(2-Carboxy-4-methylthiazol-5-yl)ethyl phosphate => Thiamin monophosphate. 4-Amino-5-hydroxymethyl-2-methylpyrimidine diphosphate + 2-(2-Carboxy-4-methylthiazol-5-yl)ethyl phosphate <=> Thiamin monophosphate + Diphosphate + CO2 (R10712, EC 2.5.1.3). Catalysed by thiamine-phosphate pyrophosphorylase: thiE (AQ980_28525).
- Demethylmenaquinol => Menaquinol. Demethylmenaquinol + S-Adenosyl-L-methionine <=> Menaquinol + S-Adenosyl-L-homocysteine (R09736, EC 2.1.1.163). Catalysed by demethylmenaquinone methyltransferase / 2-methoxy-6-polyprenyl-1,4-benzoquinol methylase: AQ980_22240.
- 2-Methoxy-6-all-trans-polyprenyl-1,4-benzoquinol => 5-Methoxy-2-methyl-3-(all-trans-polyprenyl)benzene-1,4-diol. S-Adenosyl-L-methionine + 2-Methoxy-6-all-trans-polyprenyl-1,4-benzoquinol <=> S-Adenosyl-L-homocysteine + 5-Methoxy-2-methyl-3-(all-trans-polyprenyl)benzene-1,4-diol (R09737, EC 2.1.1.201). Catalysed by demethylmenaquinone methyltransferase / 2-methoxy-6-polyprenyl-1,4-benzoquinol methylase: AQ980_22240.
- L-Tryptophan => L-Formylkynurenine. L-Tryptophan + Oxygen <=> L-Formylkynurenine (R00678, EC 1.13.11.11). Catalysed by tryptophan 2,3-dioxygenase: AQ980_14985.
- L-Formylkynurenine => L-Kynurenine. L-Formylkynurenine + H2O <=> Formate + L-Kynurenine (R01959, EC 3.5.1.9). Catalysed by arylformamidase: AQ980_14990.
- 3-Hydroxy-L-kynurenine => 3-Hydroxyanthranilate. 3-Hydroxy-L-kynurenine + H2O <=> 3-Hydroxyanthranilate + L-Alanine (R02668, EC 3.7.1.3). Catalysed by kynureninase: AQ980_14995.
- Deamino-NAD+ => NAD+. ATP + Deamino-NAD+ + Ammonia <=> AMP + Diphosphate + NAD+ (R00189, EC 6.3.1.5). Catalysed by NAD+ synthase: AQ980_20180.
- 7,8-Dihydroneopterin => 6-(Hydroxymethyl)-7,8-dihydropterin. 7,8-Dihydroneopterin <=> Glycolaldehyde + 6-(Hydroxymethyl)-7,8-dihydropterin (R03504, EC 4.1.2.25). Catalysed by 7,8-dihydroneopterin aldolase/epimerase/oxygenase: AQ980_01405.
- Dihydropteroate => Dihydrofolate. ATP + Dihydropteroate + L-Glutamate <=> ADP + Orthophosphate + Dihydrofolate (R02237, EC 6.3.2.12, 6.3.2.17). Catalysed by dihydrofolate synthase / folylpolyglutamate synthase: AQ980_07540.
- D-Glucose 1-phosphate => UDP-glucose. UTP + D-Glucose 1-phosphate <=> Diphosphate + UDP-glucose (R00289, EC 2.7.7.9). Catalysed by UTP--glucose-1-phosphate uridylyltransferase: AQ980_02960, AQ980_05190.
- UDP-glucose => UDP-glucuronate. UDP-glucose + H2O + 2 NAD+ <=> UDP-glucuronate + 2 NADH + 2 H+ (R00286, EC 1.1.1.22). Catalysed by UDPglucose 6-dehydrogenase: AQ980_03000, AQ980_03315.
- 2-Oxo-3-hydroxy-4-phosphobutanoate <=> O-Phospho-4-hydroxy-L-threonine. O-Phospho-4-hydroxy-L-threonine + 2-Oxoglutarate <=> 2-Oxo-3-hydroxy-4-phosphobutanoate + L-Glutamate (R05085, EC 2.6.1.52). Catalysed by phosphoserine aminotransferase: AQ980_17290.
- Thiamin monophosphate => Thiamine. Thiamin monophosphate + H2O <=> Thiamine + Orthophosphate (R02135, EC 3.1.3.1). Catalysed by alkaline phosphatase: AQ980_08090, AQ980_16210.
- N-Carbamoyl-L-aspartate => (S)-Dihydroorotate. (S)-Dihydroorotate + H2O <=> N-Carbamoyl-L-aspartate (R01993, EC 3.5.2.3). Catalysed by dihydroorotase: AQ980_05585, AQ980_10480.
- (S)-Dihydroorotate => Orotate. (S)-Dihydroorotate + NAD+ <=> Orotate + H+ + NADH (R01869, EC 1.3.1.14). Catalysed by dihydroorotate dehydrogenase (NAD+) catalytic subunit: AQ980_10500.
- L-Valine <=> 3-Methyl-2-oxobutanoic acid. L-Valine + 2-Oxoglutarate <=> 3-Methyl-2-oxobutanoic acid + L-Glutamate (R01214, EC 2.6.1.42). Catalysed by branched-chain amino acid aminotransferase: AQ980_20870, AQ980_22825.
- Precursor Z => Molybdopterin. Precursor Z + 2 Thiocarboxy-[sulfur-carrier protein] <=> Molybdopterin + 2 Sulfur-carrier protein (R09395, EC 2.8.1.12). Catalysed by molybdopterin synthase catalytic subunit: AQ980_12135.
- 3-Aminopropanal => beta-Alanine. 3-Aminopropanal + NAD+ + H2O <=> beta-Alanine + NADH + H+ (R00904, EC 1.2.1.3). Catalysed by aldehyde dehydrogenase (NAD+): AQ980_12190, AQ980_15425, AQ980_23390.
- IMP => N6-(1,2-Dicarboxyethyl)-AMP. GTP + IMP + L-Aspartate <=> GDP + Orthophosphate + N6-(1,2-Dicarboxyethyl)-AMP (R01135, EC 6.3.4.4). Catalysed by adenylosuccinate synthase: AQ980_01920.
- UMP <=> UDP. ATP + UMP <=> ADP + UDP (R00158, EC 2.7.4.22). Catalysed by uridylate kinase: pyrH (AQ980_10805), pyrH (AQ980_21080).
- Tetrahydrofolate => 5,10-Methylenetetrahydrofolate. 5,10-Methylenetetrahydrofolate + Glycine + H2O <=> Tetrahydrofolate + L-Serine (R00945, EC 2.1.2.1). Catalysed by glycine hydroxymethyltransferase: AQ980_02745.
- Dihydrolipoylprotein => Enzyme N6-(dihydrolipoyl)lysine. Dihydrolipoylprotein + Lipoyl-carrier protein E2 <=> Glycine cleavage system H + Enzyme N6-(dihydrolipoyl)lysine (R12432, EC 2.3.1.204). Catalysed by lipoyl-[GcvH]:protein N-lipoyltransferase: AQ980_02360.
- D-Ribose 5-phosphate + D-Glyceraldehyde 3-phosphate + L-Glutamine => Pyridoxal phosphate. D-Ribose 5-phosphate + D-Glyceraldehyde 3-phosphate + L-Glutamine <=> Pyridoxal phosphate + L-Glutamate + 3 H2O + Orthophosphate (R10089, EC 4.3.3.6). Catalysed by pyridoxal 5'-phosphate synthase pdxT subunit: AQ980_01735.
- 7,8-Dihydroneopterin 3'-triphosphate => 7,8-Dihydroneopterin. 7,8-Dihydroneopterin 3'-triphosphate + 3 H2O <=> 7,8-Dihydroneopterin + 3 Orthophosphate (R04620, EC 3.1.3.1). Catalysed by alkaline phosphatase: AQ980_08090, AQ980_16210.
- 4-Amino-4-deoxychorismate => 4-Aminobenzoate. 4-Amino-4-deoxychorismate <=> 4-Aminobenzoate + Pyruvate (R05553, EC 4.1.3.38). Catalysed by 4-amino-4-deoxychorismate lyase: AQ980_01415.
- GTP => 7,8-Dihydroneopterin 3'-triphosphate. GTP + H2O <=> 7,8-Dihydroneopterin 3'-triphosphate + Formate (R00424, EC 3.5.4.16). Catalysed by GTP cyclohydrolase IA: AQ980_22250.
- 4-Methyl-5-(2-phosphooxyethyl)thiazole + 4-Amino-5-hydroxymethyl-2-methylpyrimidine diphosphate => Thiamin monophosphate. 4-Amino-5-hydroxymethyl-2-methylpyrimidine diphosphate + 4-Methyl-5-(2-phosphooxyethyl)thiazole <=> Diphosphate + Thiamin monophosphate (R03223, EC 2.5.1.3). Catalysed by thiamine-phosphate pyrophosphorylase: thiE.
- NAD+ => NADP+. ATP + NAD+ <=> ADP + NADP+ (R00104, EC 2.7.1.23). Catalysed by NAD+ kinase: ppnK (AQ980_06665), ppnK (AQ980_23810).
- Tetrahydrofolate <=> THF-L-glutamate. ATP + Tetrahydrofolate + L-Glutamate <=> ADP + Orthophosphate + THF-L-glutamate (R00942, EC 6.3.2.17). Catalysed by dihydrofolate synthase / folylpolyglutamate synthase: AQ980_07540.
- Enzyme N6-(dihydrolipoyl)lysine <=> Enzyme N6-(lipoyl)lysine. Enzyme N6-(dihydrolipoyl)lysine + NAD+ <=> Enzyme N6-(lipoyl)lysine + NADH + H+ (R07618, EC 1.8.1.4). Catalysed by dihydrolipoyl dehydrogenase: AQ980_09020, AQ980_10075, acoL (AQ980_15075).
- Octanoic acid => [Lipoyl-carrier protein E2]-N6-octanoyl-L-lysine. ATP + Octanoic acid + Lipoyl-carrier protein E2 <=> [Lipoyl-carrier protein E2]-N6-octanoyl-L-lysine + AMP + Diphosphate (R12429, EC 6.3.1.20). Catalysed by lipoate---protein ligase: AQ980_24700.
- THF-polyglutamate <=> THF-polyglutamate. ATP + THF-polyglutamate(n) + L-Glutamate <=> ADP + Orthophosphate + THF-polyglutamate(n+1) (R04241, EC 6.3.2.17). Catalysed by dihydrofolate synthase / folylpolyglutamate synthase: AQ980_07540.

Other genes on the map:
- AQ980_01400: 2-amino-4-hydroxy-6-hydroxymethyldihydropteridine pyrophosphokinase [K00950; EC 2.7.6.3]

Modules complete in this genome:
- Riboflavin biosynthesis, plants and bacteria, GTP => riboflavin/FMN/FAD (M00125)
- Adenine ribonucleotide biosynthesis, IMP => ADP,ATP (M00049)
- Menaquinone biosynthesis, chorismate (+ polyprenyl-PP) => menaquinol (M00116)
- Pantothenate biosynthesis, valine/L-aspartate => pantothenate (M00119)
- Pimeloyl-ACP biosynthesis, BioC-BioH pathway, malonyl-ACP => pimeloyl-ACP (M00572)
- Lipoic acid biosynthesis, animals and bacteria, octanoyl-ACP => dihydrolipoyl-H => dihydrolipoyl-E2 (M00883)
